# Cardiolipin Biosynthesis CL(14:0/a-21:0/a-21:0/a-21:0) (PW204619)

Organism: Homo sapiens
Category: Metabolic

## Summary
Cardiolipin (CL) is an important component of the inner mitochondrial membrane where it constitutes about 20% of the total lipid composition. It is essential for the optimal function of numerous enzymes that are involved in mitochondrial energy metabolism (Wikipedia). Cardiolipin biosynthesis occurs mainly in the mitochondria, but there also exists an alternative synthesis route for CDP-diacylglycerol that takes place in the endoplasmic reticulum. This second route may supplement this pathway. All membrane-localized enzymes are coloured dark green in the image. First, dihydroxyacetone phosphate (or glycerone phosphate) from glycolysis is used by the cytosolic enzyme glycerol-3-phosphate dehydrogenase [NAD(+)] to synthesize sn-glycerol 3-phosphate. Second, the mitochondrial outer membrane enzyme glycerol-3-phosphate acyltransferase esterifies an acyl-group to the sn-1 position of sn-glycerol 3-phosphate to form 1-acyl-sn-glycerol 3-phosphate (lysophosphatidic acid or LPA). Third, the enzyme 1-acyl-sn-glycerol-3-phosphate acyltransferase converts LPA into phosphatidic acid (PA or 1,2-diacyl-sn-glycerol 3-phosphate) by esterifying an acyl-group to the sn-2 position of the glycerol backbone. PA is then transferred to the inner mitochondrial membrane to continue cardiolipin synthesis. Fourth, magnesium-dependent phosphatidate cytidylyltransferase catalyzes the conversion of PA into CDP-diacylglycerol. Fifth, CDP-diacylglycerol--glycerol-3-phosphate 3-phosphatidyltransferase synthesizes phosphatidylglycerophosphate (PGP). Sixth, phosphatidylglycerophosphatase and protein-tyrosine phosphatase dephosphorylates PGP to form phosphatidylglycerol (PG). Last, cardiolipin synthase catalyzes the synthesis of cardiolipin by transferring a phosphatidyl group from a second CDP-diacylglycerol to PG. It requires a divalent metal cation cofactor.

## Reactions among these elements
1. Dihydroxyacetone phosphate + NADH => Glycerol 3-phosphate + NAD; catalysed by Glycerol-3-phosphate dehydrogenase [NAD(+)], cytoplasmic (GPD1)
2. Tetradecanoyl-CoA  + Glycerol 3-phosphate => Coenzyme A + LysoPA(14:0/0:0); catalysed by Glycerol-3-phosphate acyltransferase (GPAM), glycerol-3-phosphate acyltransferase

## Proteins
Glycerol-3-phosphate dehydrogenase [NAD(+)], cytoplasmic (GPD1, P21695); 1-Acyl-sn-glycerol-3-phosphate acyltransferase epsilon (AGPAT5, Q9NUQ2); Phosphatidate cytidylyltransferase 2 (CDS2, O95674); CDP-diacylglycerol--glycerol-3-phosphate 3-phosphatidyltransferase, mitochondrial (PGS1, Q32NB8); Phosphatidylglycerophosphatase and protein-tyrosine phosphatase 1 (PTPMT1, Q8WUK0); Cardiolipin synthase (CRLS1, Q9UJA2); Glycerol-3-phosphate acyltransferase

## Genes in the diagram
GPAM

## Metabolites
Anteisoheneicosanoyl-CoA; CDP-DG(a-21:0/a-21:0); Coenzyme A; Cytidine monophosphate; Cytidine triphosphate; Dihydroxyacetone phosphate; Glycerol 3-phosphate; Hydrogen Ion; LysoPA(14:0/0:0); NAD; NADH; PG(16:0/16:0); Phosphate; Pyrophosphate; Tetradecanoyl-CoA ; Water

## References
PMID 16678169, PMID 21173190, PMID 22409430, PMID 18238778, PMID 16460752